One subsystem of Lactobacillus rhamnosus L34 (Tjmoutinho/Lactobacillus), a genome-scale metabolic model of Lacticaseibacillus rhamnosus: 11 reactions and 13 genes.
The model file names no subsystems; reactions are grouped by the subsystem or pathway that their identifiers have in BiGG, VMH, KEGG or MetaCyc, so a group may be only a fragment of its pathway.

- H2O + 5-Methylthioadenosine <=> Adenine + 5-Methylthio-D-ribose in the cytosol. Methylthioadenosine methylthioribohydrolase (EC 3.2.2.16, 3.2.2.9), encoded by 1390384_._3_._peg_._547 and 1390384_._3_._peg_._547.
- H2O + S-Adenosyl-homocysteine <=> Adenine + S-Ribosylhomocysteine in the cytosol. S-Adenosyl-L-homocysteine homocysteinylribohydrolase (EC 3.2.2.9), encoded by 1390384_._3_._peg_._547 and 1390384_._3_._peg_._547.
- NAD + 3-Mercaptolactate <=> NADH + H+ + Mercaptopyruvate in the cytosol. 3-Mercaptolactate:NAD+ oxidoreductase (EC 1.1.1.27), encoded by 1390384_._3_._peg_._1703 or 1390384_._3_._peg_._1777 or 1390384_._3_._peg_._2709 or 1390384_._3_._peg_._526.
- L-Glutamate + 4-methylthio 2-oxobutyrate <=> 2-Oxoglutarate + L-Methionine in the cytosol. 2-keto-4-methylthiobutyrate transamination (EC 2.6.1.5, 2.6.1.57), encoded by 1390384_._3_._peg_._2164.
- Homocysteine + 5-Methyltetrahydropteroyltri-L-glutamate <=> L-Methionine + Tetrahydropteroyltri-L-glutamate in the cytosol. 5-Methyltetrahydropteroyltri-L-glutamate:L-homocysteine S-methyltransferase (EC 2.1.1.14), encoded by 1390384_._3_._peg_._2700.
- H2O + ATP + L-Methionine => Phosphate + PPi + S-Adenosyl-L-methionine + H+ in the cytosol. ATP:L-methionine S-adenosyltransferase (EC 2.5.1.6), encoded by 1390384_._3_._peg_._1005.
- H2O + S-Adenosyl-homocysteine <=> Homocysteine + Adenosine in the cytosol. S-Adenosyl-L-homocysteine hydrolase (EC 3.3.1.1), encoded by 1390384_._3_._peg_._2020.
- Homocysteine + 5-Methyltetrahydrofolate => L-Methionine + Tetrahydrofolate in the cytosol. 5-Methyltetrahydrofolate:L-homocysteine S-methyltransferase (EC 2.1.1.13), no gene assigned.
- Succinyl-CoA + L-Homoserine => CoA + O-Succinyl-L-homoserine in the cytosol. Succinyl-CoA:L-homoserine O-succinyltransferase (EC 2.3.1.46), encoded by 1390384_._3_._peg_._2681.
- H2S + O-Acetyl-L-serine => Acetate + L-Cysteine in the cytosol. O3-acetyl-L-serine:hydrogen-sulfide 2-amino-2-carboxyethyltransferase (EC 2.5.1.47, 2.5.1.65), encoded by 1390384_._3_._peg_._2682.
- H2O + L-Cysteine => NH3 + Pyruvate + H+ + H2S in the cytosol. L-Cysteine hydrogen-sulfide-lyase (deaminating; pyruvate-forming) (EC 4.1.99.1, 4.4.1.1, 4.4.1.28), encoded by 1390384_._3_._peg_._2683 or 1390384_._3_._peg_._988.

Genes: 1390384_._3_._peg_._547, 1390384_._3_._peg_._2682, 1390384_._3_._peg_._2700, 1390384_._3_._peg_._2683, 1390384_._3_._peg_._988, 1390384_._3_._peg_._1005, 1390384_._3_._peg_._1703, 1390384_._3_._peg_._1777, 1390384_._3_._peg_._2709, 1390384_._3_._peg_._526, 1390384_._3_._peg_._2164, 1390384_._3_._peg_._2020, 1390384_._3_._peg_._2681

Subsystem: Cysteine and methionine metabolism